EMBL GEMs Staphylococcus saprophyticus 772 SSAP: Amino Acid Metabolism
Organism: Staphylococcus saprophyticus 772 SSAP
3 reactions and 3 genes.
The model file names no subsystems; reactions are grouped by the subsystem or pathway that their identifiers have in BiGG, VMH, KEGG or MetaCyc, so a group may be only a fragment of its pathway.

reaction | equation | compartment | EC | gene rule | PMID
L-alanine dehydrogenase | L-Alanine + H2O + Nicotinamide adenine dinucleotide => H+ + Nicotinamide adenine dinucleotide - reduced + Ammonium + Pyruvate | cytosol | 1.4.1.1 | WP_048793448.1 | -
Pyridoxal-5-phosphate synthase | Glyceraldehyde 3-phosphate + L-Glutamine + Alpha-D-Ribose 5-phosphate => L-Glutamate + H+ + 3 H2O + Phosphate + Pyridoxal 5'-phosphate | cytosol | - | - | -
Ornithine transacetylase | N2-Acetyl-L-ornithine + L-Glutamate <=> N-Acetyl-L-glutamate + Ornithine | cytosol | 2.3.1.35 | WP_048792371.1 or WP_048793798.1 | -